# Metabolic pathways - Flavobacterium agricola (part 4 of 5)
KEGG pathway fag01100
Organism: Flavobacterium agricola (Prokaryotes > Bacteria > Bacteroidota > Flavobacterium)
The steps and any description are KEGG's general ones. This genome's genes are matched to them by orthology.
Only part of this genome's gene assignments is listed here.

## Further reactions
  L-Leucine <=> 4-Methyl-2-oxopentanoate. L-Leucine + 2-Oxoglutarate <=> 4-Methyl-2-oxopentanoate + L-Glutamate (R01090, EC 2.6.1.42). Catalysed by branched-chain amino acid aminotransferase: K5I29_04425, K5I29_07710.
  3-Methylcrotonyl-CoA <=> 3-Methylglutaconyl-CoA. ATP + 3-Methylcrotonyl-CoA + HCO3- <=> ADP + Orthophosphate + 3-Methylglutaconyl-CoA (R04138, EC 6.4.1.4). Catalysed by 3-methylcrotonyl-CoA carboxylase beta subunit: K5I29_05710.
  (S)-3-Hydroxy-3-methylglutaryl-CoA <=> Acetoacetate. (S)-3-Hydroxy-3-methylglutaryl-CoA <=> Acetyl-CoA + Acetoacetate (R01360, EC 4.1.3.4). Catalysed by hydroxymethylglutaryl-CoA lyase: K5I29_02030.
  Oxaloacetate <=> Phosphoenolpyruvate. ATP + Oxaloacetate <=> ADP + Phosphoenolpyruvate + CO2 (R00341, EC 4.1.1.49). Catalysed by phosphoenolpyruvate carboxykinase (ATP): pckA (K5I29_12620).
  D-Glyceraldehyde 3-phosphate + Pyruvate <=> 1-Deoxy-D-xylulose 5-phosphate. Pyruvate + D-Glyceraldehyde 3-phosphate <=> 1-Deoxy-D-xylulose 5-phosphate + CO2 (R05636, EC 2.2.1.7). Catalysed by 1-deoxy-D-xylulose-5-phosphate synthase: K5I29_10090.
  Oxaloacetate <=> L-Aspartate. L-Aspartate + 2-Oxoglutarate <=> Oxaloacetate + L-Glutamate (R00355, EC 2.6.1.1). Catalysed by aspartate aminotransferase: K5I29_09215.
  Indoleglycerol phosphate <=> Indole. Indoleglycerol phosphate <=> Indole + D-Glyceraldehyde 3-phosphate (R02340, EC 4.2.1.20). Catalysed by tryptophan synthase alpha chain: trpA; tryptophan synthase beta chain: trpB.
  Nitrite <=> Nitric oxide. Nitric oxide + H2O + Ferricytochrome c <=> Nitrite + Ferrocytochrome c + H+ (R00783, EC 1.7.2.1). Catalysed by nitrite reductase (NO-forming): nirK (K5I29_00425).
  Nitrite <=> Nitric oxide. Nitric oxide + H2O + Oxidized azurin <=> Nitrite + Reduced azurin + H+ (R00785, EC 1.7.2.1). Catalysed by nitrite reductase (NO-forming): nirK.
  2,3,4,5-Tetrahydrodipicolinate <=> LL-2,6-Diaminoheptanedioate. LL-2,6-Diaminoheptanedioate + 2-Oxoglutarate <=> 2,3,4,5-Tetrahydrodipicolinate + L-Glutamate + H2O (R07613, EC 2.6.1.83). Catalysed by LL-diaminopimelate aminotransferase: K5I29_08710.
  Acetate <=> Acetyl-CoA. ATP + Acetate + CoA <=> AMP + Diphosphate + Acetyl-CoA (R00235, EC 6.2.1.1). Catalysed by acetyl-CoA synthetase: acs (K5I29_03955).
  5,10-Methylenetetrahydrofolate <=> 5-Methyltetrahydrofolate. 5-Methyltetrahydrofolate + NAD+ <=> 5,10-Methylenetetrahydrofolate + NADH + H+ (R07168, EC 1.5.1.54). Catalysed by methylenetetrahydrofolate reductase (NADH): metF (K5I29_13180).
  2-Oxo-3-hydroxy-4-phosphobutanoate <=> O-Phospho-4-hydroxy-L-threonine. O-Phospho-4-hydroxy-L-threonine + 2-Oxoglutarate <=> 2-Oxo-3-hydroxy-4-phosphobutanoate + L-Glutamate (R05085, EC 2.6.1.52). Catalysed by phosphoserine aminotransferase: serC.
  Pyridoxine phosphate <=> Pyridoxal phosphate. Pyridoxine phosphate + Oxygen <=> Hydrogen peroxide + Pyridoxal phosphate (R00278, EC 1.4.3.5). Catalysed by pyridoxamine 5'-phosphate oxidase: pdxH (K5I29_05350).
  IMP <=> Inosine. IMP + H2O <=> Inosine + Orthophosphate (R01126, EC 3.1.3.5). Catalysed by 5'-nucleotidase: K5I29_04480; 5'/3'-nucleotidase: surE.
  AMP <=> Adenosine. AMP + H2O <=> Adenosine + Orthophosphate (R00183, EC 3.1.3.5). Catalysed by 5'-nucleotidase: K5I29_04480; 5'/3'-nucleotidase: surE.
  Inosine <=> Hypoxanthine. Inosine + Orthophosphate <=> Hypoxanthine + alpha-D-Ribose 1-phosphate (R01863, EC 2.4.2.1). Catalysed by purine-nucleoside phosphorylase: K5I29_12235.
  Thiamin monophosphate <=> Thiamine. Thiamin monophosphate + H2O <=> Thiamine + Orthophosphate (R02135, EC 3.1.3.1, 3.1.3.100). Catalysed by alkaline phosphatase: K5I29_05695; ribosome biogenesis GTPase / thiamine phosphate phosphatase: rsgA (K5I29_08695).
  Thiamine <=> Thiamin diphosphate. ATP + Thiamine <=> AMP + Thiamin diphosphate (R00619, EC 2.7.6.2). Catalysed by thiamine pyrophosphokinase: K5I29_00810.
  Carbamoyl phosphate <=> N-Carbamoyl-L-aspartate. Carbamoyl phosphate + L-Aspartate <=> Orthophosphate + N-Carbamoyl-L-aspartate (R01397, EC 2.1.3.2). Catalysed by aspartate carbamoyltransferase catalytic subunit: K5I29_02680.
  N-Carbamoyl-L-aspartate <=> (S)-Dihydroorotate. (S)-Dihydroorotate + H2O <=> N-Carbamoyl-L-aspartate (R01993, EC 3.5.2.3). Catalysed by dihydroorotase: K5I29_06690, K5I29_12640.
  (S)-Dihydroorotate <=> Orotate. (S)-Dihydroorotate + Quinone <=> Orotate + Hydroquinone (R01868, EC 1.3.5.2). Catalysed by dihydroorotate dehydrogenase: K5I29_02025.
  Orotate + 5-Phospho-alpha-D-ribose 1-diphosphate <=> Orotidine 5'-phosphate. Orotidine 5'-phosphate + Diphosphate <=> Orotate + 5-Phospho-alpha-D-ribose 1-diphosphate (R01870, EC 2.4.2.10). Catalysed by orotate phosphoribosyltransferase: pyrE (K5I29_02595).
  5-Hydroxyisourate <=> 5-Hydroxy-2-oxo-4-ureido-2,5-dihydro-1H-imidazole-5-carboxylate. 5-Hydroxyisourate + H2O <=> 5-Hydroxy-2-oxo-4-ureido-2,5-dihydro-1H-imidazole-5-carboxylate (R06601, EC 3.5.2.17). Catalysed by 5-hydroxyisourate hydrolase: uraH (K5I29_05075).
  ADP-glucose <=> Amylose. ADP-glucose + Amylose <=> ADP + Amylose (R02421, EC 2.4.1.21). Catalysed by starch synthase: K5I29_11985.
  S-Adenosyl-L-homocysteine <=> S-Ribosyl-L-homocysteine. S-Adenosyl-L-homocysteine + H2O <=> S-Ribosyl-L-homocysteine + Adenine (R00194, EC 3.2.2.9). Catalysed by adenosylhomocysteine nucleosidase: K5I29_03965.
  7,8-Dihydroneopterin 3'-triphosphate <=> 6-Pyruvoyltetrahydropterin. 7,8-Dihydroneopterin 3'-triphosphate <=> 6-Pyruvoyltetrahydropterin + Triphosphate (R04286, EC 4.2.3.12). Catalysed by 6-pyruvoyltetrahydropterin/6-carboxytetrahydropterin synthase: K5I29_01255, K5I29_12065.
  L-Serine <=> O-Acetyl-L-serine. L-Serine + Acetyl-CoA <=> O-Acetyl-L-serine + CoA (R00586, EC 2.3.1.30). Catalysed by serine O-acetyltransferase: K5I29_01025.
  (2R)-3-Sulfolactate <=> 3-Sulfopyruvate. (2R)-3-Sulfolactate + NAD+ <=> 3-Sulfopyruvate + NADH + H+ (R07136, EC 1.1.1.37). Catalysed by malate dehydrogenase: K5I29_09940.
  3-Dehydrosphinganine <=> Sphinganine. Sphinganine + NADP+ <=> 3-Dehydrosphinganine + NADPH + H+ (R02978, EC 1.1.1.102). Catalysed by 3-dehydrosphinganine reductase: K5I29_04650.
  L-Serine <=> Pyruvate. L-Serine <=> Pyruvate + Ammonia (R00220, EC 4.3.1.17). Catalysed by L-serine dehydratase: K5I29_05480.
  UDP-2-acetamido-2-deoxy-alpha-D-ribo-hex-3-uluronate <=> UDP-2-acetamido-3-amino-2,3-dideoxy-alpha-D-glucuronate. UDP-2-acetamido-2-deoxy-alpha-D-ribo-hex-3-uluronate + L-Glutamate <=> UDP-2-acetamido-3-amino-2,3-dideoxy-alpha-D-glucuronate + 2-Oxoglutarate (R10141, EC 2.6.1.98). Catalysed by UDP-2-acetamido-2-deoxy-ribo-hexuluronate aminotransferase: K5I29_09085.
  (S)-Malate <=> Pyruvate + CO2. (S)-Malate + NADP+ <=> Pyruvate + CO2 + NADPH + H+ (R00216, EC 1.1.1.40). Catalysed by malate dehydrogenase (oxaloacetate-decarboxylating)(NADP+): K5I29_09595.
  Sulfate <=> Adenylyl sulfate. ATP + Sulfate <=> Diphosphate + Adenylyl sulfate (R00529, EC 2.7.7.4). Catalysed by sulfate adenylyltransferase subunit 1: K5I29_12540; sulfate adenylyltransferase subunit 2: cysD (K5I29_12545).
  3'-Phosphoadenylyl sulfate <=> Sulfite. Thioredoxin + 3'-Phosphoadenylyl sulfate <=> Thioredoxin disulfide + Sulfite + Adenosine 3',5'-bisphosphate (R02021, EC 1.8.4.8). Catalysed by phosphoadenosine phosphosulfate reductase: K5I29_12550.
  Sulfite <=> Hydrogen sulfide. Hydrogen sulfide + 3 NADP+ + 3 H2O <=> Sulfite + 3 NADPH + 3 H+ (R00858, EC 1.8.1.2). Catalysed by sulfite reductase (NADPH) flavoprotein alpha-component: K5I29_06565.
  UDP-alpha-D-galactose <=> UDP-glucose. UDP-glucose <=> UDP-alpha-D-galactose (R00291, EC 5.1.3.2). Catalysed by UDP-glucose 4-epimerase: galE (K5I29_09080).
  1-Acyl-sn-glycerol 3-phosphate <=> Phosphatidate. Phosphatidate + CoA <=> 1-Acyl-sn-glycerol 3-phosphate + Acyl-CoA (R02241, EC 2.3.1.51). Catalysed by 1-acyl-sn-glycerol-3-phosphate acyltransferase: K5I29_11770.
  L-Ornithine <=> L-Glutamate 5-semialdehyde. L-Ornithine + 2-Oxoglutarate <=> L-Glutamate 5-semialdehyde + L-Glutamate (R00667, EC 2.6.1.13). Catalysed by ornithine--oxo-acid transaminase: rocD (K5I29_01840).
  alpha-Carotene <=> Zeinoxanthin. alpha-Carotene + 2 Reduced ferredoxin + H+ + Oxygen <=> Zeinoxanthin + 2 Oxidized ferredoxin + H2O (R07530, EC 1.14.15.24). Catalysed by beta-carotene 3-hydroxylase: K5I29_06220.
  Canthaxanthin <=> Phoenicoxanthin. Canthaxanthin + 2 Reduced ferredoxin + H+ + Oxygen <=> Phoenicoxanthin + 2 Oxidized ferredoxin + H2O (R07568, EC 1.14.15.24). Catalysed by beta-carotene 3-hydroxylase: K5I29_06220.
  Phoenicoxanthin <=> Astaxanthin. Phoenicoxanthin + 2 Reduced ferredoxin + H+ + Oxygen <=> Astaxanthin + 2 Oxidized ferredoxin + H2O (R07572, EC 1.14.15.24). Catalysed by beta-carotene 3-hydroxylase: K5I29_06220.
  1,6-Anhydro-N-acetyl-beta-muramate <=> N-Acetylmuramic acid 6-phosphate. ATP + 1,6-Anhydro-N-acetyl-beta-muramate + H2O <=> ADP + N-Acetylmuramic acid 6-phosphate (R12755, EC 2.7.1.170). Catalysed by anhydro-N-acetylmuramic acid kinase: K5I29_00495.
  L-Glutamate <=> 4-Aminobutanoate. L-Glutamate <=> 4-Aminobutanoate + CO2 (R00261, EC 4.1.1.15). Catalysed by glutamate decarboxylase: K5I29_06050, K5I29_08315.
  alpha-D-Glucose 6-phosphate <=> D-Glucose 1-phosphate. D-Glucose 1-phosphate <=> alpha-D-Glucose 6-phosphate (R00959, EC 5.4.2.2). Catalysed by phosphoglucomutase: K5I29_01165.
  L-Ornithine <=> D-Ornithine (R00672, EC 5.1.1.12). Catalysed by ornithine racemase: K5I29_05755.
  L-Arogenate <=> L-Phenylalanine. L-Arogenate <=> L-Phenylalanine + H2O + CO2 (R00691, EC 4.2.1.51). Catalysed by prephenate dehydratase: K5I29_08715.
  D-Glucose 1-phosphate <=> D-Glucose 6-phosphate (R08639, EC 5.4.2.2). Catalysed by phosphoglucomutase: K5I29_01165.
  UDP-N-acetyl-alpha-D-glucosamine <=> UDP-N-acetyl-D-mannosamine (R00420, EC 5.1.3.14). Catalysed by UDP-N-acetylglucosamine 2-epimerase (non-hydrolysing): wecB (K5I29_08120).
  Hexadecanoic acid <=> Palmitoyl-CoA. ATP + Hexadecanoic acid + CoA <=> AMP + Palmitoyl-CoA + Diphosphate (R01280, EC 6.2.1.3). Catalysed by long-chain-fatty-acid---CoA ligase: K5I29_01685, K5I29_03765, K5I29_03770.
  Ubiquinone + NADH + H+ => Ubiquinol + NAD+. Ubiquinone + NADH + H+ + 4 H+ <=> Ubiquinol + NAD+ + 4 H+ (R11945, EC 7.1.1.2). Catalysed by NADH-quinone oxidoreductase subunit A: K5I29_12340; NADH-quinone oxidoreductase subunit B: K5I29_12345; NADH-quinone oxidoreductase subunit C: K5I29_12350; NADH-quinone oxidoreductase subunit D: K5I29_12355; NADH-quinone oxidoreductase subunit E: K5I29_12360; NADH-quinone oxidoreductase subunit F: nuoF (K5I29_12365); NADH-quinone oxidoreductase subunit G: K5I29_12370; NADH-quinone oxidoreductase subunit H: nuoH (K5I29_12375); NADH-quinone oxidoreductase subunit I: K5I29_12380; NADH-quinone oxidoreductase subunit J: K5I29_12385; NADH-quinone oxidoreductase subunit K: nuoK (K5I29_12390); NADH-quinone oxidoreductase subunit M: K5I29_12400; NADH-quinone oxidoreductase subunit N: K5I29_12405.
  D-Ribose 5-phosphate <=> 5-Phospho-alpha-D-ribose 1-diphosphate. ATP + D-Ribose 5-phosphate <=> AMP + 5-Phospho-alpha-D-ribose 1-diphosphate (R01049, EC 2.7.6.1). Catalysed by ribose-phosphate pyrophosphokinase: K5I29_12025.
  2-Oxoadipate <=> Glutaryl-CoA. 2-Oxoadipate + CoA + NAD+ <=> Glutaryl-CoA + CO2 + NADH + H+ (R01933, EC 1.2.1.-). Catalysed by dihydrolipoyl dehydrogenase: lpdA; 2-oxoglutarate dehydrogenase E2 component (dihydrolipoamide succinyltransferase): K5I29_07500, odhB.
  Malonyl-[acyl-carrier protein] + Hexadecanoyl-[acp] <=> 3-Oxostearoyl-[acp]. Hexadecanoyl-[acp] + Malonyl-[acyl-carrier protein] <=> 3-Oxostearoyl-[acp] + Acyl-carrier protein + CO2 (R07762, EC 2.3.1.41). Catalysed by 3-oxoacyl-[acyl-carrier-protein] synthase I: K5I29_10925, K5I29_11005.
  3-Oxostearoyl-[acp] <=> (3R)-3-Hydroxyoctadecanoyl-[acyl-carrier protein]. 3-Oxostearoyl-[acp] + NADPH + H+ <=> (3R)-3-Hydroxyoctadecanoyl-[acyl-carrier protein] + NADP+ (R07763, EC 1.1.1.100). Catalysed by 3-oxoacyl-[acyl-carrier protein] reductase: fabG.
  (3R)-3-Hydroxyoctadecanoyl-[acyl-carrier protein] <=> (2E)-Octadecenoyl-[acp]. (3R)-3-Hydroxyoctadecanoyl-[acyl-carrier protein] <=> (2E)-Octadecenoyl-[acp] + H2O (R07764, EC 2.3.1.-, 4.2.1.-). Catalysed by 3-hydroxyacyl-[acyl-carrier-protein] dehydratase: K5I29_10875.
  (2E)-Octadecenoyl-[acp] <=> Octadecanoyl-[acyl-carrier protein]. (2E)-Octadecenoyl-[acp] + NADH + H+ <=> Octadecanoyl-[acyl-carrier protein] + NAD+ (R07765, EC 1.3.1.9). Catalysed by enoyl-[acyl-carrier protein] reductase II: K5I29_06455.
  Octanoic acid <=> [Lipoyl-carrier protein E2]-N6-octanoyl-L-lysine. ATP + Octanoic acid + Lipoyl-carrier protein E2 <=> [Lipoyl-carrier protein E2]-N6-octanoyl-L-lysine + AMP + Diphosphate (R12429, EC 6.3.1.20). Catalysed by lipoate---protein ligase: K5I29_06330.
  Links beta-Carotene and Zeaxanthin. beta-Carotene + 4 Reduced ferredoxin + 2 H+ + 2 Oxygen <=> Zeaxanthin + 4 Oxidized ferredoxin + 2 H2O (R09747, EC 1.14.15.24). Catalysed by beta-carotene 3-hydroxylase: K5I29_06220.
  Acyl-carrier protein <=> Pantetheine 4'-phosphate. Acyl-carrier protein + H2O <=> Pantetheine 4'-phosphate + Apo-[acyl-carrier protein] (R01623, EC 3.1.4.14). Catalysed by acyl carrier protein phosphodiesterase: K5I29_01485.
  Hexadecanoyl-[acp] <=> Hexadecenoyl-[acyl-carrier protein]. Hexadecanoyl-[acp] + 2 Reduced ferredoxin + Oxygen + 2 H+ <=> Hexadecenoyl-[acyl-carrier protein] + 2 Oxidized ferredoxin + 2 H2O (R08161, EC 1.14.19.2). Catalysed by acyl-[acyl-carrier protein] desaturase: K5I29_11765.
  Acetoacetyl-CoA <=> Acetoacetate. Succinyl-CoA + Acetoacetate <=> Succinate + Acetoacetyl-CoA (R00410, EC 2.8.3.5). Catalysed by 3-oxoacid CoA-transferase subunit A: K5I29_10595; 3-oxoacid CoA-transferase subunit B: K5I29_10590.
  Acetoacetyl-CoA <=> (S)-3-Hydroxybutanoyl-CoA. (S)-3-Hydroxybutanoyl-CoA + NADP+ <=> Acetoacetyl-CoA + NADPH + H+ (R01976, EC 1.1.1.157). Catalysed by 3-hydroxybutyryl-CoA dehydrogenase: K5I29_02790, K5I29_06365.
  Crotonoyl-CoA <=> Butanoyl-CoA. Butanoyl-CoA + NAD+ <=> Crotonoyl-CoA + NADH + H+ (R01171, EC 1.3.1.44). Catalysed by enoyl-[acyl-carrier protein] reductase / trans-2-enoyl-CoA reductase (NAD+): K5I29_04850.
  Propanoyl-CoA <=> 2-Methylacetoacetyl-CoA. Propanoyl-CoA + Acetyl-CoA <=> CoA + 2-Methylacetoacetyl-CoA (R00927, EC 2.3.1.16). Catalysed by acetyl-CoA acyltransferase: K5I29_03750.
  Fumarate <=> L-Aspartate. L-Aspartate <=> Fumarate + Ammonia (R00490, EC 4.3.1.1). Catalysed by aspartate ammonia-lyase: aspA (K5I29_07015).
  L-Glutamate <=> L-Glutamine. L-Glutamine + H2O <=> L-Glutamate + Ammonia (R00256, EC 3.5.1.2, 6.3.5.5). Catalysed by glutaminase: glsA (K5I29_05735), glsA (K5I29_06060); carbamoyl-phosphate synthase large subunit: carB; carbamoyl-phosphate synthase small subunit: carA.
  2-Oxoglutaramate <=> 2-Oxoglutarate. 2-Oxoglutaramate + H2O <=> 2-Oxoglutarate + Ammonia (R00269, EC 3.5.1.3). Catalysed by omega-amidase: K5I29_10105.
  L-Glutamate <=> D-Glutamate (R00260, EC 5.1.1.3). Catalysed by glutamate racemase: murI (K5I29_09480).
  L-Glutamate <=> (S)-1-Pyrroline-5-carboxylate. (S)-1-Pyrroline-5-carboxylate + NAD+ + 2 H2O <=> L-Glutamate + NADH + H+ (R00707, EC 1.2.1.88). Catalysed by 1-pyrroline-5-carboxylate dehydrogenase: pruA.
  (4R)-4-Hydroxy-2-oxoglutarate <=> L-erythro-4-Hydroxyglutamate. L-erythro-4-Hydroxyglutamate + 2-Oxoglutarate <=> (4R)-4-Hydroxy-2-oxoglutarate + L-Glutamate (R05052, EC 2.6.1.1). Catalysed by aspartate aminotransferase: K5I29_09215.
  L-erythro-4-Hydroxyglutamate <=> L-1-Pyrroline-3-hydroxy-5-carboxylate. L-1-Pyrroline-3-hydroxy-5-carboxylate + NAD+ + 2 H2O <=> L-erythro-4-Hydroxyglutamate + NADH + H+ (R04444, EC 1.2.1.88). Catalysed by 1-pyrroline-5-carboxylate dehydrogenase: pruA.
  L-erythro-4-Hydroxyglutamate <=> L-1-Pyrroline-3-hydroxy-5-carboxylate. L-1-Pyrroline-3-hydroxy-5-carboxylate + NADP+ + 2 H2O <=> L-erythro-4-Hydroxyglutamate + NADPH + H+ (R04445, EC 1.2.1.88). Catalysed by 1-pyrroline-5-carboxylate dehydrogenase: pruA.
  L-erythro-4-Hydroxyglutamate <=> L-4-Hydroxyglutamate semialdehyde. L-erythro-4-Hydroxyglutamate + NADH + H+ <=> L-4-Hydroxyglutamate semialdehyde + NAD+ + H2O (R05051, EC 1.2.1.88). Catalysed by 1-pyrroline-5-carboxylate dehydrogenase: pruA.
  Glycine <=> L-2-Amino-3-oxobutanoic acid. Acetyl-CoA + Glycine <=> CoA + L-2-Amino-3-oxobutanoic acid (R00371, EC 2.3.1.29). Catalysed by glycine C-acetyltransferase: K5I29_07625, kbl (K5I29_10145).
  Glycine <=> L-Threonine. L-Threonine <=> Glycine + Acetaldehyde (R00751, EC 4.1.2.48). Catalysed by threonine aldolase: K5I29_03185.
  Acetate <=> Acetyl adenylate. ATP + Acetate <=> Diphosphate + Acetyl adenylate (R00316, EC 6.2.1.1). Catalysed by acetyl-CoA synthetase: acs.
  Acetyl adenylate <=> Acetyl-CoA. Acetyl adenylate + CoA <=> AMP + Acetyl-CoA (R00236, EC 6.2.1.1). Catalysed by acetyl-CoA synthetase: acs.
  alpha-D-Ribose 1,2-cyclic phosphate 5-phosphate <=> D-Ribose 1,5-bisphosphate. alpha-D-Ribose 1,2-cyclic phosphate 5-phosphate + H2O <=> D-Ribose 1,5-bisphosphate (R10205, EC 3.1.4.55). Catalysed by phosphoribosyl 1,2-cyclic phosphate phosphodiesterase: K5I29_05965.
  Pyruvate <=> Acetyl-CoA. Pyruvate + CoA + NAD+ <=> Acetyl-CoA + CO2 + NADH + H+ (R00209, EC 1.2.1.104). Catalysed by pyruvate dehydrogenase E1 component subunit alpha: pdhA (K5I29_00545); pyruvate dehydrogenase E1 component subunit beta: K5I29_13105; dihydrolipoyl dehydrogenase: lpdA; pyruvate dehydrogenase E2 component (dihydrolipoyllysine-residue acetyltransferase): K5I29_00550.
  L-Cysteate <=> 3-Sulfopyruvate. L-Cysteate + 2-Oxoglutarate <=> 3-Sulfopyruvate + L-Glutamate (R02433, EC 2.6.1.1). Catalysed by aspartate aminotransferase: K5I29_09215.
  D-Alanine <=> D-Alanyl-D-alanine. ATP + 2 D-Alanine <=> ADP + Orthophosphate + D-Alanyl-D-alanine (R01150, EC 6.3.2.4). Catalysed by D-alanine-D-alanine ligase: K5I29_02655.
  3-Sulfinylpyruvate <=> 3-Sulfino-L-alanine. 3-Sulfino-L-alanine + 2-Oxoglutarate <=> 3-Sulfinylpyruvate + L-Glutamate (R02619, EC 2.6.1.1). Catalysed by aspartate aminotransferase: K5I29_09215.
  L-Cysteine + [Enzyme]-cysteine <=> [Enzyme]-S-sulfanylcysteine. [Enzyme]-cysteine + L-Cysteine <=> [Enzyme]-S-sulfanylcysteine + L-Alanine (R07460, EC 2.8.1.7). Catalysed by cysteine desulfurase: K5I29_02080.
  3-Sulfino-L-alanine <=> Hypotaurine. 3-Sulfino-L-alanine <=> Hypotaurine + CO2 (R02466, EC 4.1.1.15). Catalysed by glutamate decarboxylase: K5I29_06050, K5I29_08315.
  Taurine <=> L-Cysteate. L-Cysteate <=> Taurine + CO2 (R01682, EC 4.1.1.15). Catalysed by glutamate decarboxylase: K5I29_06050, K5I29_08315.
  Mercaptopyruvate <=> L-Cysteine. L-Cysteine + 2-Oxoglutarate <=> Mercaptopyruvate + Glutamate (R00896, EC 2.6.1.1). Catalysed by aspartate aminotransferase: K5I29_09215.
  Phosphoenolpyruvate <=> Pyruvate. Nucleoside triphosphate + Pyruvate <=> NDP + Phosphoenolpyruvate (R02320, EC 2.7.1.40). Catalysed by pyruvate kinase: pyk.
  2-Oxoglutarate <=> Succinyl-CoA. 2-Oxoglutarate + CoA + NAD+ <=> Succinyl-CoA + CO2 + NADH + H+ (R08549, EC 1.2.1.105). Catalysed by 2-oxoglutarate dehydrogenase E1 component: K5I29_12465; dihydrolipoyl dehydrogenase: lpdA; 2-oxoglutarate dehydrogenase E2 component (dihydrolipoamide succinyltransferase): K5I29_07500, odhB.
  D-Glutamate <=> D-Glutamine. D-Glutamine + H2O <=> D-Glutamate + Ammonia (R01579, EC 3.5.1.2). Catalysed by glutaminase: glsA.
  Itaconate <=> Itaconyl-CoA. ATP + Itaconate + CoA <=> ADP + Orthophosphate + Itaconyl-CoA (R02404, EC 6.2.1.5). Catalysed by succinyl-CoA synthetase alpha subunit: sucD; succinyl-CoA synthetase beta subunit: sucC.
  Glycerone phosphate <=> Methylglyoxal. Glycerone phosphate <=> Methylglyoxal + Orthophosphate (R01016, EC 4.2.3.3). Catalysed by methylglyoxal synthase: K5I29_03835.
  GTP <=> Guanosine 3'-diphosphate 5'-triphosphate. ATP + GTP <=> AMP + Guanosine 3'-diphosphate 5'-triphosphate (R00429, EC 2.7.6.5). Catalysed by GTP diphosphokinase / guanosine-3',5'-bis(diphosphate) 3'-diphosphatase: K5I29_07410.
  Guanosine 3'-diphosphate 5'-triphosphate <=> Guanosine 3',5'-bis(diphosphate). Guanosine 3'-diphosphate 5'-triphosphate + H2O <=> Guanosine 3',5'-bis(diphosphate) + Orthophosphate (R03409, EC 3.6.1.11, 3.6.1.40). Catalysed by exopolyphosphatase / guanosine-5'-triphosphate,3'-diphosphate pyrophosphatase: K5I29_04780.
  Guanosine 3',5'-bis(diphosphate) <=> GDP. Guanosine 3',5'-bis(diphosphate) + H2O <=> GDP + Diphosphate (R00336, EC 3.1.7.2). Catalysed by GTP diphosphokinase / guanosine-3',5'-bis(diphosphate) 3'-diphosphatase: K5I29_07410.
  GDP <=> GTP. GTP + Pyruvate <=> GDP + Phosphoenolpyruvate (R00430, EC 2.7.1.40). Catalysed by pyruvate kinase: pyk.
  Guanine <=> GMP. GMP + Diphosphate <=> Guanine + 5-Phospho-alpha-D-ribose 1-diphosphate (R01229, EC 2.4.2.8). Catalysed by hypoxanthine phosphoribosyltransferase: hpt (K5I29_01075).
  Xanthine <=> Xanthosine 5'-phosphate. Xanthosine 5'-phosphate + Diphosphate <=> Xanthine + 5-Phospho-alpha-D-ribose 1-diphosphate (R02142, EC 2.4.2.8). Catalysed by hypoxanthine phosphoribosyltransferase: hpt.
  Xanthosine 5'-phosphate <=> Xanthosine. Xanthosine 5'-phosphate + H2O <=> Xanthosine + Orthophosphate (R02719, EC 3.1.3.5). Catalysed by 5'-nucleotidase: K5I29_04480; 5'/3'-nucleotidase: surE.
  Xanthosine <=> Xanthine. Xanthosine + Orthophosphate <=> Xanthine + alpha-D-Ribose 1-phosphate (R02297, EC 2.4.2.1). Catalysed by purine-nucleoside phosphorylase: K5I29_12235.
  dGTP <=> dGMP. dGTP + H2O <=> dGMP + Diphosphate (R01855, EC 3.6.1.-). Catalysed by XTP/dITP diphosphohydrolase: K5I29_05625.
  dGTP <=> Deoxyguanosine. dGTP + H2O <=> Deoxyguanosine + Triphosphate (R01856, EC 3.1.5.1). Catalysed by dGTPase: dgt (K5I29_09755).
  Deoxyguanosine <=> dGMP. dGMP + H2O <=> Deoxyguanosine + Orthophosphate (R01968, EC 3.1.3.5). Catalysed by 5'-nucleotidase: K5I29_04480; 5'/3'-nucleotidase: surE.
  Deoxyguanosine <=> Guanine. Deoxyguanosine + Orthophosphate <=> Guanine + 2-Deoxy-D-ribose 1-phosphate (R01969, EC 2.4.2.1). Catalysed by purine-nucleoside phosphorylase: K5I29_12235.
  Dihydrofolate <=> Folate. Dihydrofolate + NAD+ <=> Folate + NADH + H+ (R02235, EC 1.5.1.3). Catalysed by dihydrofolate reductase: K5I29_13075.
  Folate <=> Tetrahydrofolate. Tetrahydrofolate + 2 NAD+ <=> Folate + 2 NADH + 2 H+ (R00937, EC 1.5.1.3). Catalysed by dihydrofolate reductase: K5I29_13075.
  Folinic acid <=> 5,10-Methenyltetrahydrofolate. ATP + Folinic acid + H+ <=> ADP + Orthophosphate + 5,10-Methenyltetrahydrofolate (R02301, EC 6.3.3.2). Catalysed by 5-formyltetrahydrofolate cyclo-ligase: K5I29_11785.
  Tetrahydrofolate <=> 10-Formyltetrahydrofolate. L-Methionyl-tRNA + 10-Formyltetrahydrofolate <=> Tetrahydrofolate + N-Formylmethionyl-tRNA (R03940, EC 2.1.2.9). Catalysed by methionyl-tRNA formyltransferase: fmt (K5I29_07695).
  Tetrahydrofolate <=> 5,10-Methenyltetrahydrofolate. 5'-Phosphoribosylglycinamide + 5,10-Methenyltetrahydrofolate + H2O <=> 5'-Phosphoribosyl-N-formylglycinamide + Tetrahydrofolate (R04326, EC 2.1.2.2). Catalysed by phosphoribosylglycinamide formyltransferase 1: K5I29_10260.
  Folate <=> Tetrahydrofolate. Tetrahydrofolate + 2 NADP+ <=> Folate + 2 NADPH + 2 H+ (R00940, EC 1.5.1.3). Catalysed by dihydrofolate reductase: K5I29_13075.
  Dihydrofolate <=> Folate. Dihydrofolate + NADP+ <=> Folate + NADPH + H+ (R02236, EC 1.5.1.3). Catalysed by dihydrofolate reductase: K5I29_13075.
  L-Methionine <=> Methanethiol. O-Acetyl-L-homoserine + Methanethiol <=> L-Methionine + Acetate (R00651, EC 2.5.1.49). Catalysed by O-acetylhomoserine (thiol)-lyase: K5I29_13155.
  Thiosulfate <=> Sulfite. Thiosulfate + Cyanide ion <=> Sulfite + Thiocyanate (R01931, EC 2.8.1.1). Catalysed by thiosulfate sulfurtransferase: K5I29_06130.
  Adenosine <=> Adenine. Adenosine + Orthophosphate <=> Adenine + alpha-D-Ribose 1-phosphate (R01561, EC 2.4.2.1). Catalysed by purine-nucleoside phosphorylase: K5I29_12235.
  AMP <=> Adenine. AMP + Diphosphate <=> Adenine + 5-Phospho-alpha-D-ribose 1-diphosphate (R00190, EC 2.4.2.7). Catalysed by adenine phosphoribosyltransferase: K5I29_07220.
  dATP <=> dADP. dATP + Pyruvate <=> dADP + Phosphoenolpyruvate (R01138, EC 2.7.1.40). Catalysed by pyruvate kinase: pyk.
  dADP <=> dAMP. ATP + dAMP <=> ADP + dADP (R01547, EC 2.7.4.3). Catalysed by adenylate kinase: K5I29_01080.
  dAMP <=> Deoxyadenosine. dAMP + H2O <=> Deoxyadenosine + Orthophosphate (R02088, EC 3.1.3.5). Catalysed by 5'-nucleotidase: K5I29_04480; 5'/3'-nucleotidase: surE.
  Deoxyadenosine <=> Adenine. Deoxyadenosine + Orthophosphate <=> Adenine + 2-Deoxy-D-ribose 1-phosphate (R02557, EC 2.4.2.1). Catalysed by purine-nucleoside phosphorylase: K5I29_12235.
  dAMP <=> Deoxyadenosine. ATP + Deoxyadenosine <=> ADP + dAMP (R02089, EC 2.7.1.76). Catalysed by deoxyadenosine/deoxycytidine kinase: K5I29_13120.
  L-Methionine <=> L-Methionine S-oxide. L-Methionine + Thioredoxin disulfide + H2O <=> L-Methionine S-oxide + Thioredoxin (R02025, EC 1.8.4.14). Catalysed by L-methionine (R)-S-oxide reductase: K5I29_08830.
  Cob(I)yrinate a,c diamide <=> Adenosyl cobyrinate a,c diamide. Cob(I)yrinate a,c diamide + ATP <=> Adenosyl cobyrinate a,c diamide + Triphosphate (R05220, EC 2.5.1.17). Catalysed by cob(I)alamin adenosyltransferase: K5I29_01885.
  1-(5'-Phosphoribosyl)-5-amino-4-imidazolecarboxamide <=> 5-Amino-4-imidazolecarboxyamide. 1-(5'-Phosphoribosyl)-5-amino-4-imidazolecarboxamide + Diphosphate <=> 5-Amino-4-imidazolecarboxyamide + 5-Phospho-alpha-D-ribose 1-diphosphate (R04378, EC 2.4.2.7). Catalysed by adenine phosphoribosyltransferase: K5I29_07220.
  Hypoxanthine <=> Deoxyinosine. Deoxyinosine + Orthophosphate <=> Hypoxanthine + 2-Deoxy-D-ribose 1-phosphate (R02748, EC 2.4.2.1). Catalysed by purine-nucleoside phosphorylase: K5I29_12235.
  IMP <=> Hypoxanthine. IMP + Diphosphate <=> Hypoxanthine + 5-Phospho-alpha-D-ribose 1-diphosphate (R01132, EC 2.4.2.8). Catalysed by hypoxanthine phosphoribosyltransferase: hpt.
  Dimethylallyl diphosphate <=> tRNA containing 6-isopentenyladenosine. Dimethylallyl diphosphate + tRNA adenine <=> Diphosphate + tRNA containing 6-isopentenyladenosine (R01122, EC 2.5.1.75). Catalysed by tRNA dimethylallyltransferase: miaA (K5I29_02765).
  3-Methyl-2-oxobutanoic acid <=> L-Valine. L-Valine + H2O + NAD+ <=> 3-Methyl-2-oxobutanoic acid + Ammonia + NADH + H+ (R01434, EC 1.4.1.9). Catalysed by leucine dehydrogenase: K5I29_07285.
  (S)-3-Methyl-2-oxopentanoic acid <=> L-Isoleucine. L-Isoleucine + NAD+ + H2O <=> (S)-3-Methyl-2-oxopentanoic acid + Ammonia + NADH + H+ (R02196, EC 1.4.1.9). Catalysed by leucine dehydrogenase: K5I29_07285.
  D-Fructose 1-phosphate <=> Glycerone phosphate. D-Fructose 1-phosphate <=> Glycerone phosphate + D-Glyceraldehyde (R02568, EC 4.1.2.13). Catalysed by fructose-bisphosphate aldolase, class II: fbaA.
  CTP <=> CMP. CTP + H2O <=> CMP + Diphosphate (R00515, EC 3.6.1.-). Catalysed by nucleoside triphosphate pyrophosphatase: K5I29_04620.
  CMP <=> Cytidine. CMP + H2O <=> Cytidine + Orthophosphate (R00511, EC 3.1.3.5). Catalysed by 5'-nucleotidase: K5I29_04480; 5'/3'-nucleotidase: surE.
  Cytidine <=> Uridine. Cytidine + H2O <=> Uridine + Ammonia (R01878, EC 3.5.4.5). Catalysed by cytidine deaminase: cdd (K5I29_00540).
  CMP <=> Cytidine. ATP + Cytidine <=> ADP + CMP (R00513, EC 2.7.1.48). Catalysed by uridine kinase: udk (K5I29_06940).
  CMP <=> Cytidine. UTP + Cytidine <=> UDP + CMP (R00516). Catalysed by uridine kinase: udk.
  CMP <=> Cytidine. GTP + Cytidine <=> GDP + CMP (R00517, EC 2.7.1.48). Catalysed by uridine kinase: udk.
  CMP <=> Cytidine. dATP + Cytidine <=> dADP + CMP (R01548). Catalysed by uridine kinase: udk.
  CMP <=> Cytidine. dGTP + Cytidine <=> dGDP + CMP (R02091). Catalysed by uridine kinase: udk.
  CMP <=> Cytidine. dCTP + Cytidine <=> dCDP + CMP (R02371). Catalysed by uridine kinase: udk.
  CMP <=> Cytidine. dUTP + Cytidine <=> dUDP + CMP (R02372). Catalysed by uridine kinase: udk.
  CDP <=> CMP. ATP + CMP <=> ADP + CDP (R00512, EC 2.7.4.25). Catalysed by CMP/dCMP kinase: cmk (K5I29_06620).
  dUMP <=> dCMP. dCMP + H2O <=> dUMP + Ammonia (R01663, EC 3.5.4.12). Catalysed by dCMP deaminase: K5I29_12100.
  L-Serine <=> Dehydroalanine. L-Serine <=> Dehydroalanine + H2O (R00590, EC 4.3.1.17). Catalysed by L-serine dehydratase: K5I29_05480.
  L-Serine <=> L-Cysteine. L-Serine + Hydrogen sulfide <=> L-Cysteine + H2O (R00891, EC 4.2.1.22). Catalysed by cystathionine beta-synthase: K5I29_02735, K5I29_08360.
  L-Serine <=> 5,10-Methylenetetrahydromethanopterin. L-Serine + 5,6,7,8-Tetrahydromethanopterin <=> 5,10-Methylenetetrahydromethanopterin + Glycine + H2O (R09099, EC 2.1.2.1). Catalysed by glycine hydroxymethyltransferase: K5I29_06785.
